One subsystem of AGORA 1.03 Pseudomonas nitroreducens HBP1, a genome-scale metabolic model of Pseudomonas nitroreducens HBP1: 59 reactions and 47 genes.

1. Adenylate Kinase, EC 2.7.4.3
   AMP + ATP <=> 2 ADP  (cytosol)
   Genes: g.214879.CDS.4890 or g.214879.CDS.2409

2. adenylate kinase (Inorganic triphosphate), EC 2.7.4.3
   AMP + triphosphate(5-) <=> ADP + Diphosphate  (cytosol)
   Genes: g.214879.CDS.4890

3. Adenylate Cyclase, EC 4.6.1.1
   ATP => 3,5-cyclic AMP(1-) + Diphosphate  (cytosol)
   Genes: (g.214879.CDS.958 or g.214879.CDS.589 or g.214879.CDS.2858 or g.214879.CDS.1175 or g.214879.CDS.782) or (g.214879.CDS.782 or g.214879.CDS.958 or g.214879.CDS.1175 or g.214879.CDS.2858 or g.214879.CDS.589)

4. 3, 5-Cyclic-Nucleotide Phosphodiesterase, EC 3.1.4.17, 3.1.4.53
   3,5-cyclic AMP(1-) + Water => AMP + proton  (cytosol)
   Genes: g.214879.CDS.2548

5. ADPribose Diphosphatase, EC 3.6.1.13
   ADPribose + Water => AMP + 2 proton + alpha-D-Ribose 5-phosphate  (cytosol)
   Genes: g.214879.CDS.5098 or g.214879.CDS.2517

6. Adenylosuccinate Synthase, EC 6.3.4.4
   L-aspartate(1-) + GTP + IMP => N6-(1,2-Dicarboxyethyl)-AMP + GDP + 2 proton + hydrogenphosphate  (cytosol)
   Genes: g.214879.CDS.2793 or g.214879.CDS.2371

7. AMP nucleosidase, EC 3.2.2.4
   AMP + Water => Adenine + alpha-D-Ribose 5-phosphate  (cytosol)
   Genes: g.214879.CDS.2094

8. Purine-Nucleoside Phosphorylase (Adenosine), EC 2.4.2.1
   Adenosine + hydrogenphosphate <=> Adenine + alpha-D-Ribose 1-phosphate  (cytosol)
   Genes: g.214879.CDS.306

9. Purine-Nucleoside Phosphorylase (Xanthosine), EC 2.4.2.-, 2.4.2.1
   hydrogenphosphate + xanthosine <=> alpha-D-Ribose 1-phosphate + Xanthine  (cytosol)
   Genes: g.214879.CDS.306

10. Ap4A hydrolase, EC 3.6.1.41
   P(1),P(4)-bis(5-adenosyl) tetraphosphate(4-) + Water => 2 ADP + 2 proton  (cytosol)
   Genes: g.214879.CDS.2628

11. 3, 5-Bisphosphate Nucleotidase, EC 3.1.3.7, 3.1.3.97
   Water + adenosine 3,5-bismonophosphate(4-) => AMP + hydrogenphosphate  (cytosol)
   Genes: g.214879.CDS.6578

12. Cytidylate Kinase (CMP), EC 2.7.4.14, 2.7.4.25
   ATP + CMP <=> ADP + CDP  (cytosol)
   Genes: g.214879.CDS.6049

13. Nucleoside-Diphosphate Kinase (ATP:CDP), EC 2.7.4.6
   ATP + CDP <=> ADP + CTP  (cytosol)
   Genes: g.214879.CDS.1658

14. dCTP deaminase, EC 3.5.4.13
   CTP + Water + proton => Ammonium + UTP  (cytosol)
   Genes: g.214879.CDS.4078

15. CTP Synthase (NH3), EC 6.3.4.2
   ATP + Ammonium + UTP => ADP + CTP + 2 proton + hydrogenphosphate  (cytosol)
   Genes: (g.214879.CDS.275 or g.214879.CDS.5017) or g.214879.CDS.4040

16. ribonucleoside-triphosphate reductase (CTP), EC 1.17.4.2
   CTP + Reduced thioredoxin => dCTP + Water + Oxidized thioredoxin  (cytosol)
   Genes: g.214879.CDS.6311 or g.214879.CDS.6834

17. dCTP deaminase, EC 3.5.4.13
   dCTP + Water + proton => dUTP + Ammonium  (cytosol)
   Genes: g.214879.CDS.4078

18. Nucleoside-Diphosphate Kinase (ATP:dUDP), EC 2.7.4.6
   ATP + dUDP <=> ADP + dUTP  (cytosol)
   Genes: g.214879.CDS.1658

19. Nucleoside-Diphosphate Kinase (ATP:dCDP), EC 2.7.4.6
   ATP + dCDP <=> ADP + dCTP  (cytosol)
   Genes: g.214879.CDS.1658

20. Nucleoside-Diphosphate Kinase (ATP:UDP), EC 2.7.4.6
   ATP + UDP <=> ADP + UTP  (cytosol)
   Genes: g.214879.CDS.1658

21. ribonucleoside-triphosphate reductase (UTP), EC 1.17.4.2
   Reduced thioredoxin + UTP => dUTP + Water + Oxidized thioredoxin  (cytosol)
   Genes: g.214879.CDS.6834 or g.214879.CDS.6311

22. Ribonucleoside-Diphosphate Reductase (CDP), EC 1.17.4.1
   CDP + Reduced thioredoxin => dCDP + Water + Oxidized thioredoxin  (cytosol)
   Genes: g.214879.CDS.1114 or (g.214879.CDS.1460 or g.214879.CDS.1326)

23. Cytidylate Kinase (dCMP), EC 2.7.4.13, 2.7.4.14, 2.7.4.25
   ATP + dCMP <=> ADP + dCDP  (cytosol)
   Genes: g.214879.CDS.6049

24. Deoxyguanylate Kinase (dGMP:ATP), EC 2.7.4.12, 2.7.4.13, 2.7.4.8
   ATP + dGMP <=> ADP + dGDP  (cytosol)
   Genes: (g.214879.CDS.203 or g.214879.CDS.3151) or (g.214879.CDS.203 or g.214879.CDS.3151)

25. Nucleoside-Diphosphate Kinase (ATP:dGDP), EC 2.7.4.6
   ATP + dGDP <=> ADP + dGTP  (cytosol)
   Genes: g.214879.CDS.1658

26. Deoxyuridine Phosphorylase, EC 2.4.2.1, 2.4.2.2, 2.4.2.3
   Deoxyuridine + hydrogenphosphate <=> 2-Deoxy-D-ribose 1-phosphate + uracil  (cytosol)
   Genes: g.214879.CDS.306

27. hypoxanthine dehydrogenase, EC 1.17.1.4
   Water + Hypoxanthine + Nicotinamide adenine dinucleotide => proton + Nicotinamide adenine dinucleotide - reduced + Xanthine  (cytosol)
   Genes: (g.214879.CDS.2921 or g.214879.CDS.5147) or (g.214879.CDS.5699 or g.214879.CDS.2264) or (g.214879.CDS.2264 or g.214879.CDS.5699)

28. IMP Dehydrogenase, EC 1.1.1.205
   Water + IMP + Nicotinamide adenine dinucleotide => proton + Nicotinamide adenine dinucleotide - reduced + Xanthosine 5-phosphate  (cytosol)
   Genes: g.214879.CDS.965

29. GMP Synthase, EC 6.3.5.2
   ATP + L-glutamine + Water + Xanthosine 5-phosphate => AMP + L-glutamate(1-) + GMP + 2 proton + Diphosphate  (cytosol)
   Genes: g.214879.CDS.1064

30. Guanylate Kinase (GMP:ATP), EC 2.7.4.8
   ATP + GMP <=> ADP + GDP  (cytosol)
   Genes: (g.214879.CDS.203 or g.214879.CDS.3151) or (g.214879.CDS.203 or g.214879.CDS.3151)

31. guanylate kinase (GMPdATP), EC 2.7.4.8
   dATP + GMP <=> dADP + GDP  (cytosol)
   Genes: g.214879.CDS.203 or g.214879.CDS.3151

32. Nucleoside-Diphosphate Kinase (ATP:dADP), EC 2.7.4.6
   ATP + dADP <=> ADP + dATP  (cytosol)
   Genes: g.214879.CDS.1658

33. ATP:AMP Phosphotransferase Ec:2.7.4.11
   ATP + dAMP(2-) <=> ADP + dADP  (cytosol)
   Genes: g.214879.CDS.4890 or g.214879.CDS.2409

34. 5-Nucleotidase (GMP), EC 3.1.3.5
   GMP + Water => Guanosine + hydrogenphosphate  (cytosol)
   Genes: g.214879.CDS.4183

35. Guanosine Aminohydrolase, EC 3.5.4.15
   Guanosine + Water + proton <=> Ammonium + xanthosine  (cytosol)
   Genes: g.214879.CDS.5488

36. 5-Nucleotidase (XMP), EC 3.1.3.5
   Water + Xanthosine 5-phosphate => hydrogenphosphate + xanthosine  (cytosol)
   Genes: g.214879.CDS.4183

37. Nucleoside-Diphosphate Kinase (ATP:GDP), EC 2.7.4.6
   ATP + GDP <=> ADP + GTP  (cytosol)
   Genes: g.214879.CDS.1658

38. 5-Nucleotidase (dAMP), EC 3.1.3.5, 3.1.3.89
   dAMP(2-) + Water => 2-deoxyadenosine + hydrogenphosphate  (cytosol)
   Genes: g.214879.CDS.4183

39. Deoxyadenosine Deaminase, EC 3.5.4.4
   2-deoxyadenosine + Water + proton => Deoxyinosine + Ammonium  (cytosol)
   Genes: g.214879.CDS.6926 or g.214879.CDS.6872

40. 5-Nucleotidase (AMP), EC 3.1.3.5
   AMP + Water => Adenosine + hydrogenphosphate  (cytosol)
   Genes: g.214879.CDS.4183

41. Adenosine Kinase, EC 2.7.1.20, 2.7.1.74
   Adenosine + ATP => ADP + AMP + proton  (cytosol)
   Genes: g.214879.CDS.4922

42. 5-Nucleotidase (dGMP), EC 3.1.3.5, 3.1.3.89
   dGMP + Water => Deoxyguanosine + hydrogenphosphate  (cytosol)
   Genes: g.214879.CDS.4183

43. 3, 5-Cyclic-Nucleotide Phosphodiesterase, EC 3.1.4.17, 3.1.4.35
   3,5-cyclic GMP(1-) + Water => GMP + proton  (cytosol)
   Genes: g.214879.CDS.2548

44. guanosine-3,5-bis(diphosphate) 3-diphosphatase, EC 3.1.7.2
   Water + Guanosine 3,5-bis(diphosphate) => GDP + Diphosphate  (cytosol)
   Genes: g.214879.CDS.547

45. Ribonucleoside-Diphosphate Reductase (ADP), EC 1.17.4.1
   ADP + Reduced thioredoxin => dADP + Water + Oxidized thioredoxin  (cytosol)
   Genes: g.214879.CDS.1114 or (g.214879.CDS.1326 or g.214879.CDS.1460)

46. Ribonucleoside-Diphosphate Reductase (GDP), EC 1.17.4.1
   GDP + Reduced thioredoxin => dGDP + Water + Oxidized thioredoxin  (cytosol)
   Genes: g.214879.CDS.1114 or (g.214879.CDS.1326 or g.214879.CDS.1460)

47. Ribonucleoside-Diphosphate Reductase (UDP), EC 1.17.4.1
   Reduced thioredoxin + UDP => dUDP + Water + Oxidized thioredoxin  (cytosol)
   Genes: g.214879.CDS.1114 or (g.214879.CDS.1460 or g.214879.CDS.1326)

48. ATP:dUMP Phosphotransferase
   ATP + dUMP <=> ADP + dUDP  (cytosol)
   Genes: g.214879.CDS.5168 or (g.214879.CDS.3151 or g.214879.CDS.203)

49. ribonucleoside-triphosphate reductase (ATP), EC 1.17.4.2
   ATP + Reduced thioredoxin => dATP + Water + Oxidized thioredoxin  (cytosol)
   Genes: g.214879.CDS.6834 or g.214879.CDS.6311

50. ribonucleoside-triphosphate reductase (GTP), EC 1.17.4.2
   GTP + Reduced thioredoxin => dGTP + Water + Oxidized thioredoxin  (cytosol)
   Genes: g.214879.CDS.6834 or g.214879.CDS.6311

51. Sulfate Adenylyltransferase, EC 2.7.7.4
   ATP + proton + sulfate => 5-adenylyl sulfate(2-) + Diphosphate  (cytosol)
   Genes: g.214879.CDS.2770 or g.214879.CDS.2199

52. Adenylyl-Sulfate Kinase, EC 2.7.1.25
   5-adenylyl sulfate(2-) + ATP => ADP + proton + Phosphoadenosine phosphosulfate  (cytosol)
   Genes: g.214879.CDS.6601 or g.214879.CDS.2199

53. Thymidine Kinase (ATP:Thymidine), EC 2.7.1.145, 2.7.1.21
   ATP + Thymidine => ADP + dTMP + proton  (cytosol)

54. DTMP Kinase, EC 2.7.4.12, 2.7.4.13, 2.7.4.9
   ATP + dTMP => ADP + dTDP  (cytosol)
   Genes: g.214879.CDS.3716

55. Nucleoside-Diphosphate Kinase (ATP:dTDP), EC 2.7.4.6
   ATP + dTDP <=> ADP + dTTP  (cytosol)
   Genes: g.214879.CDS.1658

56. Thymidylate Synthase, EC 2.1.1.45
   dUMP + 5,10-Methylenetetrahydrofolate => 7,8-Dihydrofolate + dTMP  (cytosol)
   Genes: g.214879.CDS.6164

57. UMP Kinase, EC 2.7.4.14, 2.7.4.22, 2.7.4.4
   ATP + UMP <=> ADP + UDP  (cytosol)
   Genes: g.214879.CDS.5168 or g.214879.CDS.4890 or (g.214879.CDS.3151 or g.214879.CDS.203)

58. ITPcytidine 5-phosphotransferase
   Cytidine + ITP(3-) => CMP + proton + IDP(3-)  (cytosol)
   Genes: g.214879.CDS.6049

59. Nucleoside-Diphosphate Kinase (ATP:IDP), EC 2.7.4.6
   ATP + IDP(3-) <=> ADP + ITP(3-)  (cytosol)
   Genes: g.214879.CDS.1658

Genes: g.214879.CDS.4890, g.214879.CDS.2409, g.214879.CDS.958, g.214879.CDS.589, g.214879.CDS.2858, g.214879.CDS.1175, g.214879.CDS.782, g.214879.CDS.4922, g.214879.CDS.5098, g.214879.CDS.2517, g.214879.CDS.6601, g.214879.CDS.2199, g.214879.CDS.2793, g.214879.CDS.2371, g.214879.CDS.2094, g.214879.CDS.2628, g.214879.CDS.6578, g.214879.CDS.275, g.214879.CDS.5017, g.214879.CDS.4040, g.214879.CDS.6049, g.214879.CDS.6926, g.214879.CDS.6872, g.214879.CDS.4078, g.214879.CDS.203, g.214879.CDS.3151, g.214879.CDS.3716, g.214879.CDS.306, g.214879.CDS.1064, g.214879.CDS.2921, g.214879.CDS.5147, g.214879.CDS.5699, g.214879.CDS.2264, g.214879.CDS.965, g.214879.CDS.1658, g.214879.CDS.4183, g.214879.CDS.2548, g.214879.CDS.547, g.214879.CDS.1114, g.214879.CDS.1326, g.214879.CDS.1460, g.214879.CDS.6834, g.214879.CDS.6311, g.214879.CDS.2770, g.214879.CDS.6164, g.214879.CDS.5168, g.214879.CDS.5488

Subsystem: Nucleotide interconversion